Nucleotide sugar metabolism in Streptococcus agalactiae CCUG 25532
Subsystem of AGORA2 Streptococcus agalactiae CCUG 25532, a genome-scale metabolic model of Streptococcus agalactiae CCUG 25532, version 2.01. It holds 4 reactions and 9 genes.

1. CDP-3,6-dideoxy-D-glucose 2-epimerase
   CDP-3,6-dideoxy-D-glucose ⇌ CDP-3,6-dideoxy-D-mannose  (cytosol)
   Genes: WP_000717639.1 or SAG0053_RS120135

2. Glucose-1-Phosphate Thymidylyltransferase, EC 2.7.7.24
   dTTP + D-Glucose 1-phosphate + H+ → dTDP-glucose(2-) + Diphosphate  (cytosol)
   Genes: SAG0053_RS0110670 or rfbA [WP_000676112.1]
   MetaNetX MNXR69063

3. DTDPglucose 4, 6-Dehydratase, EC 4.2.1.46
   dTDP-glucose(2-) → dTDP-4-dehydro-6-deoxy-alpha-D-glucose(2-) + H2O  (cytosol)
   Genes: WP_000134279.1 or SAG0053_RS120920 or SAG0053_RS115335
   MetaNetX MNXR5009

4. ATP:D-ribose-5-phosphate 1-phosphotransferase
   ATP + alpha-D-Ribose 5-phosphate ⇌ ADP + H+ + D-Ribose 1,5-bisphosphate  (cytosol)
   Genes: SAG0053_RS113125 or WP_000068111.1